filtered-Reactions.tbl (DriesClose/Validation-PaRMMoSaHN): starch degradation V
Organism: an organism or community that the file does not name
12 reactions and 4 genes.

1. D-Ribose 1,5-phosphomutase, EC 5.4.2.7, 2.7.5.6
   Ribose 1-phosphate <=> ribose-5-phosphate  (cytosol)
   Genes: NOEMGP_05600 or NOEMGP_10765

2. alpha-D-Hexose 1-phosphate 1,6-phosphomutase, EC 5.4.2.2, 2.7.5.1
   alpha-D-Hexose 1-phosphate <=> alpha-D-Hexose 6-phosphate  (cytosol)
   Genes: NOEMGP_10765

3. 1,4-alpha-D-Glucan:orthophosphate alpha-D-glucosyltransferase, EC 2.4.1.1
   Phosphate + Starch => Glucose-1-phosphate + Amylose  (cytosol)
   Genes: NOEMGP_04410

4. alpha-D-Glucose 1-phosphate 1,6-phosphomutase, EC 5.4.2.2, 2.7.5.1
   Glucose-1-phosphate <=> D-glucose-6-phosphate  (cytosol)
   Genes: NOEMGP_10765

5. glycogen phosphorylase, EC 2.4.1.1
   Phosphate + branching glycogen <=> Glucose-1-phosphate + glycogen(n-1)branch  (cytosol)
   Genes: NOEMGP_04410

6. alpha-D-glucose 1,6-phosphomutase, EC 5.4.2.2, 2.7.5.1
   Glucose-1-phosphate <=> beta-D-Glucose 6-phosphate  (cytosol)
   Genes: NOEMGP_10765

7. Amylomaltase (maltotriose), EC 2.4.1.25, 2.4.1.3
   Maltose + Amylotriose <=> D-Glucose + Maltotetraose  (cytosol)
   Genes: NOEMGP_15695

8. Amylomaltase (maltotetraose), EC 2.4.1.25, 2.4.1.3
   Maltose + Maltotetraose <=> D-Glucose + Maltopentaose  (cytosol)
   Genes: NOEMGP_15695

9. Amylomaltase (maltopentaose), EC 2.4.1.25, 2.4.1.3
   Maltose + Maltopentaose <=> D-Glucose + Maltohexaose  (cytosol)
   Genes: NOEMGP_15695

10. Amylomaltase (maltohexaose), EC 2.4.1.25, 2.4.1.3
   Maltose + Maltohexaose <=> D-Glucose + Maltoheptaose  (cytosol)
   Genes: NOEMGP_15695

11. D-Ribose 1,5-phosphomutase, EC 5.4.2.7, 2.7.5.6
   Ribose 1-phosphate <=> alpha-D-Ribose 5-phosphate  (cytosol)
   Genes: NOEMGP_05600 or NOEMGP_10765

12. R06185, EC 2.4.1.1
   Phosphate + Dextrin => Glucose-1-phosphate + Amylose  (cytosol)
   Genes: NOEMGP_04410